Listeria_monocytogenes_SLCC_2378 (opencobra/cobratoolbox): Phenylalanine metabolism
Organism: Listeria monocytogenes
11 reactions and 15 genes.

- D-Erythrose 4-phosphate + Water + Phosphoenolpyruvate → 2-Dehydro-3-deoxy-D-arabino-heptonate 7-phosphate + hydrogenphosphate in the cytosol. 3-deoxy-D-arabino-heptulosonate 7-phosphate synthetase (EC 2.5.1.54), encoded by 879088.6.peg.1621.
- 2-Dehydro-3-deoxy-D-arabino-heptonate 7-phosphate → 3-Dehydroquinate + hydrogenphosphate in the cytosol. 3-dehydroquinate synthase (EC 4.2.3.4), encoded by 879088.6.peg.1952.
- 3-Dehydroquinate → 3-Dehydroshikimate + Water in the cytosol. 3-dehydroquinate dehydratase, irreversible (EC 4.2.1.10), encoded by 879088.6.peg.523.
- 3-Dehydroshikimate + proton + Nicotinamide adenine dinucleotide phosphate - reduced ⇌ Nicotinamide adenine dinucleotide phosphate + Shikimate in the cytosol. shikimate dehydrogenase (EC 1.1.1.25, 1.1.1.282), encoded by (879088.6.peg.522 or 879088.6.peg.2305) or 879088.6.peg.1512.
- ATP + Shikimate → ADP + proton + Shikimate 5-phosphate in the cytosol. shikimate kinase (EC 2.7.1.71), encoded by 879088.6.peg.1773.
- Phosphoenolpyruvate + Shikimate 5-phosphate ⇌ 5-O-(1-Carboxyvinyl)-3-phosphoshikimate + hydrogenphosphate in the cytosol. 3-phosphoshikimate 1-carboxyvinyltransferase (EC 2.5.1.19), encoded by 879088.6.peg.1948.
- 5-O-(1-Carboxyvinyl)-3-phosphoshikimate → chorismate + hydrogenphosphate in the cytosol. chorismate synthase (EC 4.2.3.5), encoded by 879088.6.peg.1953.
- chorismate → Prephenate in the cytosol. chorismate mutase (EC 5.4.99.5), encoded by 879088.6.peg.1621 or 879088.6.peg.1951.
- L-Arogenate + Oxaloacetate ⇌ L-aspartate(1-) + Prephenate in the cytosol. L-arogenate:2-oxoglutarate aminotransferase, encoded by 879088.6.peg.1950 or 879088.6.peg.2377.
- proton + Prephenate → carbon dioxide + Water + keto-phenylpyruvate in the cytosol. prephenate dehydratase (EC 4.2.1.51, 4.2.1.91), encoded by 879088.6.peg.1558.
- 2-Oxoglutarate + L-phenylalanine ⇌ L-glutamate(1-) + keto-phenylpyruvate in the cytosol. Phenylalanine Transaminase (EC 2.6.1.1, 2.6.1.5, 2.6.1.57), encoded by 879088.3.peg.1950 or 879088.3.peg.2378.